One subsystem of AGORA2 Enterococcus faecalis B84847, a genome-scale metabolic model of Enterococcus faecalis B84847, version 2.01: 180 reactions and 120 genes.

1. Demand for ATP, Cytosolic
   ATP + Water → ADP + proton + hydrogenphosphate  (cytosol)

2. DNA replication
   → DNA replication  (cytosol)
   Genes: Q9A_RS05835 and unknown gene and Q9A_RS15360 and Q9A_RS06230 and Q9A_RS16645 and Q9A_RS05750 and Q9A_RS14600 and Q9A_RS16625 and unknown gene and Q9A_RS15490 and Q9A_RS06235 and Q9A_RS13080 and Q9A_RS06390 and Q9A_RS16620 and Q9A_RS05890 and (Q9A_RS11010 or Q9A_RS0103035 or Q9A_RS16655) and (Q9A_RS13770 or Q9A_RS04860) and Q9A_RS09285 and Q9A_RS05830 and Q9A_RS10610 and Q9A_RS13075 and Q9A_RS16640 and Q9A_RS10700

3. Protein biosynthesis
   → Protein biosynthesis  (cytosol)
   Genes: Q9A_RS14920 and Q9A_RS17430 and Q9A_RS17385 and Q9A_RS16660 and Q9A_RS15370 and (Q9A_RS07335 or Q9A_RS10455 or Q9A_RS11100 or Q9A_RS15015) and Q9A_RS13095 and Q9A_RS17400 and Q9A_RS17405 and Q9A_RS10385 and Q9A_RS14000 and Q9A_RS13090 and Q9A_RS04070 and Q9A_RS08920 and Q9A_RS17620 and Q9A_RS16650 and Q9A_RS17420 and Q9A_RS17315 and Q9A_RS04065 and Q9A_RS17470 and Q9A_RS17645 and Q9A_RS04340 and Q9A_RS17380 and Q9A_RS09390 and (Q9A_RS14620 or Q9A_RS07345) and Q9A_RS14220 and (Q9A_RS10205 or Q9A_RS08775) and Q9A_RS17395 and Q9A_RS07810 and Q9A_RS11110 and Q9A_RS05380 and Q9A_RS13925 and Q9A_RS15615 and Q9A_RS16850 and Q9A_RS13100 and Q9A_RS17435 and Q9A_RS17320 and Q9A_RS06610 and Q9A_RS15640 and Q9A_RS09140 and (Q9A_RS16415 or Q9A_RS17080) and Q9A_RS17425 and (Q9A_RS17415 or Q9A_RS15020 or Q9A_RS07350) and Q9A_RS17465 and Q9A_RS17445 and Q9A_RS07490 and Q9A_RS17360 and Q9A_RS10395 and Q9A_RS17475 and Q9A_RS14925 and Q9A_RS13930 and Q9A_RS17365 and Q9A_RS16840 and Q9A_RS17355 and (Q9A_RS06820 or Q9A_RS12640) and Q9A_RS17390 and Q9A_RS16615 and Q9A_RS15405 and Q9A_RS17485 and Q9A_RS16200 and Q9A_RS17370 and Q9A_RS09100 and Q9A_RS16670 and Q9A_RS17375 and Q9A_RS07815 and Q9A_RS17345 and Q9A_RS09065 and Q9A_RS09270 and Q9A_RS14210 and Q9A_RS17410 and Q9A_RS13450 and unknown gene and Q9A_RS10390 and Q9A_RS14390 and Q9A_RS17440 and Q9A_RS09095 and Q9A_RS17350

4. RNA transcription
   → RNA transcription  (cytosol)
   Genes: Q9A_RS05925 and Q9A_RS17480 and Q9A_RS14895 and Q9A_RS05755 and Q9A_RS04445 and Q9A_RS14890 and Q9A_RS15485 and Q9A_RS04810 and unknown genes and Q9A_RS04450 and Q9A_RS16610 and Q9A_RS07495

Boundary reactions, cytosol, leaves the system: 2-(Hydroxymethyl)phenol; 4-Hydroxy-benzyl alcohol; 5-deoxyribose; 5-Methylthio-D-ribose; glycolaldehyde; Hydroquinone; Sodium; teichuronic acid (GlcA + GalNac, 45 repeating unit).

Boundary reactions, cytosol, both ways: 4,5-dihydroxy-2,3-pentanedione; Produced biomass; Peptidoglycan polymer (n-1 subunits).

Boundary reactions, extracellular space, both ways: 1,5-Diaminopentane; 2-Oxobutanoate; L-dopa; 4-Aminobenzoate; 4-Amino-5-hydroxymethyl-2-methylpyrimidine; 5-Fluorouracil; 5-Methyltetrahydrofolate; 7-Aminoclonazepam; Acetate; Acetaldehyde; N-acetyl-D-glucosamine; (R)-Acetoin; Adenine; Adenosine; Adenosylcobalamin; L-alanine; L-alanyl-L-aspartate; L-alanyl-L-glutamine; L-alanyl-L-glutamate; L-alanylglycine; L-alanyl-L-histidine; L-alanyl-L-leucine; L-alanyl-L-threonine; Allantoin; 7-Amino Nitrozepam; L-arabinose; Arbutin; L-arginine; Arsenobetaine; L-asparagine; L-aspartate; Biotin; calcium(2+); Cob(I)alamin; Cob(II)alamin; Cadmium; cellobiose; L-cysteinylglycine; Chloramphenicol; Choline; Choline sulfate; Citrate; Chloride; Carbon dioxide; Co2+; L-Carnitine; cytosine; crotonobetaine; Cu2+; L-cysteine; Clonazepam; Gemcitabine; 2,2-Difluorodeoxyuridine; Dopamine; 2-deoxy-D-ribose; Ethanolamine; Ethanol; 5-Fluorocytosine; Fe2+; Fe3+; Ferrichrome; Folate; Formate; D-Fructose; D-Galactose; galactitol; D-Glucosamine; gamma-butyrobetaine; D-glucose; D-gluconate; L-glutamine; L-glutamate; Glycine; Glycyl-L-asparagine; Glycyl-L-aspartate; glycine betaine; Glycerol; Gly-Cys; Glycyl-L-glutamine; Glycyl-L-glutamate; Glycylleucine; Glycyl-L-methionine; Glycylphenylalanine; Glycylproline; Glycyl-L-tyrosine; Guanine; proton; Water; Hydrogen sulfide; Hg2+; L-histidine; Hypoxanthine; L-isoleucine; potassium; Kestose (2 fru, 1 glc inulin-type fructo-oligosaccharide); Kestopentaose (4 fru, 1 glc inulin-type fructo-oligosaccharide); Kestotetraose (3 fru, 1 glc inulin-type fructo-oligosaccharide); D-lactate; L-lactate; Lactose; L-leucine; L-lysine; L-malate; Maltose; Maltohexaose; maltotriose; D-Mannose; D-Methionine; L-methionine; L-methionyl-L-alanine; L-methionine-R-sulfoxide; L-Methionine Sulfoxide; magnesium; Mn2+; D-Mannitol; Menaquinone 7; Menaquinone 8; Sodium; Nicotinate; Nitrosochloramphenicol; Ammonium; NMN; Nitrite; Nitrate; Nitrazepam, Benzalin, Neozepam; O2; Ornithine; Lead; L-phenylalanine; Protoheme; hydrogenphosphate; (R)-Pantothenate; Diphosphate; L-proline; Putrescine; Pyridoxamine; Pyridoxal; Pyridoxine; Pyruvate; Ubiquinone-8; R406; R788 (Fostamatinib); D-ribose; Riboflavin; Salicin; D-glucitol; L-serine; sulfate; Spermidine; Succinate.

Boundary reactions, extracellular space, both ways: Sucrose; 5,6,7,8-Tetrahydrofolate; Thiamin; L-threonine; trimethylamine; Trimethylamine N-oxide; Trehalose; L-tryptophan; Tyramine; L-tyrosine; uracil; Urea; L-valine; Xanthine; Zinc.

Subsystem: Exchange/demand reaction